Cardiolipin Biosynthesis CL(i-14:0/a-13:0/a-17:0/i-16:0)[rac] (PW573464)

Organism: Bos taurus
Category: Metabolic
Propagated by homology from PW364273

Description
Cardiolipin (CL) is an important component of the inner mitochondrial membrane where it constitutes about 20% of the total lipid composition. It is essential for the optimal function of numerous enzymes that are involved in mitochondrial energy metabolism (Wikipedia). Cardiolipin biosynthesis occurs mainly in the mitochondria, but there also exists an alternative synthesis route for CDP-diacylglycerol that takes place in the endoplasmic reticulum. This second route may supplement this pathway. All membrane-localized enzymes are coloured dark green in the image. First, dihydroxyacetone phosphate (or glycerone phosphate) from glycolysis is used by the cytosolic enzyme glycerol-3-phosphate dehydrogenase [NAD(+)] to synthesize sn-glycerol 3-phosphate. Second, the mitochondrial outer membrane enzyme glycerol-3-phosphate acyltransferase esterifies an acyl-group to the sn-1 position of sn-glycerol 3-phosphate to form 1-acyl-sn-glycerol 3-phosphate (lysophosphatidic acid or LPA). Third, the enzyme 1-acyl-sn-glycerol-3-phosphate acyltransferase converts LPA into phosphatidic acid (PA or 1,2-diacyl-sn-glycerol 3-phosphate) by esterifying an acyl-group to the sn-2 position of the glycerol backbone. PA is then transferred to the inner mitochondrial membrane to continue cardiolipin synthesis. Fourth, magnesium-dependent phosphatidate cytidylyltransferase catalyzes the conversion of PA into CDP-diacylglycerol. Fifth, CDP-diacylglycerol--glycerol-3-phosphate 3-phosphatidyltransferase synthesizes phosphatidylglycerophosphate (PGP). Sixth, phosphatidylglycerophosphatase and protein-tyrosine phosphatase dephosphorylates PGP to form phosphatidylglycerol (PG). Last, cardiolipin synthase catalyzes the synthesis of cardiolipin by transferring a phosphatidyl group from a second CDP-diacylglycerol to PG. It requires a divalent metal cation cofactor.

Reactions among these elements
1. Dihydroxyacetone phosphate + NADH => Glycerol 3-phosphate + NAD; enzyme: Glycerol-3-phosphate dehydrogenase [NAD(+)], cytoplasmic (GPD1)
2. Isotetradecanoyl-CoA + Glycerol 3-phosphate => Coenzyme A + LysoPA(i-14:0/0:0); enzyme: Glycerol-3-phosphate acyltransferase
3. LysoPA(i-14:0/0:0) + Anteisotridecanoyl-CoA => PA(i-14:0/a-13:0) + Coenzyme A; enzyme: 1-Acyl-sn-glycerol-3-phosphate acyltransferase epsilon
4. Cytidine triphosphate + PA(i-14:0/a-13:0) => Pyrophosphate + CDP-DG(i-14:0/a-13:0); enzyme: Phosphatidate cytidylyltransferase 2
5. CDP-DG(i-14:0/a-13:0) + Glycerol 3-phosphate => PGP(i-14:0/a-13:0) + Cytidine monophosphate; enzyme: CDP-diacylglycerol--glycerol-3-phosphate 3-phosphatidyltransferase, mitochondrial

Proteins
Glycerol-3-phosphate dehydrogenase [NAD(+)], cytoplasmic (GPD1, Q5EA88); Glycerol-3-phosphate dehydrogenase [NAD(+)], cytoplasmic (GPD1, Q2HJE6); Phosphatidate cytidylyltransferase 2 (CDS2, A0JNC1); CDP-diacylglycerol--glycerol-3-phosphate 3-phosphatidyltransferase, mitochondrial (PGS1, Q2KJ28); Glycerol-3-phosphate acyltransferase; 1-Acyl-sn-glycerol-3-phosphate acyltransferase epsilon; Phosphatidylglycerophosphatase and protein-tyrosine phosphatase 1; Cardiolipin synthase

Genes in the diagram
GPAM, AGPAT4, PTPMT1, CRLS1

Metabolites
Anteisotridecanoyl-CoA; CDP-DG(a-17:0/i-16:0); CDP-DG(i-14:0/a-13:0); Coenzyme A; Cytidine monophosphate; Cytidine triphosphate; Dihydroxyacetone phosphate; Glycerol 3-phosphate; Hydrogen Ion; Isotetradecanoyl-CoA; LysoPA(i-14:0/0:0); NAD; NADH; PA(i-14:0/a-13:0); PG(16:0/16:0); PGP(i-14:0/a-13:0); Phosphate; Pyrophosphate; Water